One subsystem of Eubacterium saphenum ATCC 49989 (cgj-tang/MAMBO_MCMC_run), a genome-scale metabolic model of Eubacterium saphenum ATCC 49989: 14 reactions and 6 genes.
The model file names no subsystems; reactions are grouped by the subsystem or pathway that their identifiers have in BiGG, VMH, KEGG or MetaCyc, so a group may be only a fragment of its pathway.

1. deoxycytidine kinase, EC 2.7.1.74
   ATP + Deoxycytidine <=> ADP + dCMP + H+  (cytosol)

2. adenylate kinase (dTTP)
   AMP + dTTP <=> ADP + dTDP  (cytosol)
   Genes: 592031.3.peg.866 [g26]

3. adenylate kinase (dUTP)
   AMP + dUTP <=> ADP + dUDP  (cytosol)
   Genes: 592031.3.peg.866 [g26]

4. ATP:dUMP phosphotransferase, EC 3.2.1.18
   ATP + dUMP <=> ADP + dUDP  (cytosol)
   Genes: g.2572.peg.608 [g93]

5. adenylate kinase (CTP)
   AMP + CTP <=> ADP + CDP  (cytosol)
   Genes: 592031.3.peg.866 [g26]

6. adenylate kinase (dATP)
   AMP + dATP <=> ADP + dADP  (cytosol)
   Genes: 592031.3.peg.866 [g26]

7. ATP:AMP phosphotransferase Purine metabolism EC:2.7.4.11
   ATP + dAMP(2-) <=> ADP + dADP  (cytosol)
   Genes: g.2572.peg.458 [g27]

8. adenylate kinase (dCTP)
   AMP + dCTP <=> ADP + dCDP  (cytosol)
   Genes: 592031.3.peg.866 [g26]

9. adenylate kinase (dGTP)
   AMP + dGTP <=> ADP + dGDP  (cytosol)
   Genes: 592031.3.peg.866 [g26]

10. ITPcytidine 5-phosphotransferase, EC 2.7.4.14
   Cytidine + ITP(3-) => CMP + H+ + IDP(3-)  (cytosol)
   Genes: g.2572.peg.489 [g87]

11. UTPcytidine 5-phosphotransferase, EC 2.7.1.48
   Cytidine + UTP => CMP + H+ + UDP  (cytosol)
   Genes: g.2572.peg.729 [g86]

12. Uridine triphosphate:AMP phosphotransferase, EC 2.7.4.10
   AMP + UTP <=> ADP + UDP  (cytosol)
   Genes: 592031.3.peg.866 [g26]

13. ATP:deoxyguanosine 5-phosphotransferase Purine metabolism EC:2.7.1.113
   ATP + Deoxyguanosine => ADP + dGMP + H+  (cytosol)

14. Guanosine aminohydrolase EC:3.5.4.15
   Guanosine + H2O + H+ <=> Ammonium + xanthosine  (cytosol)
   Genes: g.2572.peg.794 [g208]

Subsystem: Nucleotide interconversion